MetaCyc:assimilatory sulfate reduction IV in Arabidopsis thaliana
Subsystem of Model Exported from COBRA Toolbox (emilpaulitz/PCM), a genome-scale metabolic model of Arabidopsis thaliana. It holds 3 reactions and 8 genes.

- Adenosine 5-triphosphate + Sulfate + H+, proton → Diphosphate, Pyrophosphate + Adenosine 5-phosphosulfate in the chloroplast. ATP sulfurylase (EC 2.7.7.4), encoded by APS2 or APS1 or APS3 or APS4. Rhea 18133, 18134; KEGG R00529; MetaNetX MNXR188820.
- Adenosine 5-triphosphate + 3 H+, proton + Adenosine 5-phosphosulfate → Adenosine 5-diphosphate + 3'-Phosphoadenylyl sulfate in the chloroplast. ATP:adenylylsulfate 3'-phosphotransferase (EC 2.7.1.25), encoded by APK or APK4 or AKN2. Rhea 24152, 24153; KEGG R00509; MetaNetX MNXR190488. Imported from aragem model, gpr from Uniprot
- 7 H+, proton + Sulfite + 6 Reduced ferredoxin → 3 H2O, water + 6 Oxidized ferredoxin + Hydrosulfide in the chloroplast. SO3 reductase (EC 1.8.7.1), encoded by SIR. KEGG R00859; MetaNetX MNXR104653.